Metabolic pathways - Chromobacterium vaccinii (part 6 of 8)
KEGG pathway cvc01100
Organism: Chromobacterium vaccinii (Prokaryotes > Bacteria > Betaproteobacteria > Chromobacterium)
Genes are placed on KEGG's reference pathway by orthology. The organism may not use every step.
Only part of this genome's gene assignments is listed here.

[Further reactions]
* Thiamin monophosphate <=> Thiamine. Thiamin monophosphate + H2O <=> Thiamine + Orthophosphate (R02135, EC 3.1.3.1, 3.1.3.100). Catalysed by alkaline phosphatase: BKX93_20740, BKX93_20745; ribosome biogenesis GTPase / thiamine phosphate phosphatase: BKX93_00635, BKX93_02385.
* UDP-N-acetyl-alpha-D-glucosamine <=> UDP-2-acetamido-4-dehydro-2,6-dideoxyglucose. UDP-N-acetyl-alpha-D-glucosamine <=> UDP-2-acetamido-4-dehydro-2,6-dideoxyglucose + H2O (R10266, EC 4.2.1.135). Catalysed by UDP-N-acetylglucosamine 4,6-dehydratase: BKX93_16880.
* UDP-L-Ara4FN <=> Undecaprenyl phosphate alpha-L-Ara4FN. UDP-L-Ara4FN + di-trans,poly-cis-Undecaprenyl phosphate <=> Undecaprenyl phosphate alpha-L-Ara4FN + UDP (R07661, EC 2.4.2.53). Catalysed by undecaprenyl-phosphate 4-deoxy-4-formamido-L-arabinose transferase: BKX93_11615.
* L-Threonine <=> 2-Oxobutanoate. L-Threonine <=> 2-Oxobutanoate + Ammonia (R00996, EC 4.3.1.19). Catalysed by threonine dehydratase: BKX93_06215, BKX93_06995.
* (Gal)1 (GlcNAc)2 (S)1 <=> (Gal)1 (GlcNAc)1 (S)1. G13074 + H2O <=> G01391 + N-Acetyl-D-glucosamine (R07809, EC 3.2.1.52). Catalysed by hexosaminidase: BKX93_20610.
* (Gal)1 (GlcNAc)2 (S)2 <=> (Gal)1 (GlcNAc)1 (S)1. G13073 + H2O <=> G01391 + N-Acetyl-D-glucosamine 6-sulfate (R07810, EC 3.2.1.52). Catalysed by hexosaminidase: BKX93_20610.
* L-Cystathionine <=> L-Cysteine. L-Cystathionine + H2O <=> L-Cysteine + Ammonia + 2-Oxobutanoate (R01001, EC 4.4.1.1). Catalysed by cystathionine gamma-lyase: BKX93_07710.
* 7,8-Dihydroneopterin 3'-triphosphate <=> 6-Pyruvoyltetrahydropterin. 7,8-Dihydroneopterin 3'-triphosphate <=> 6-Pyruvoyltetrahydropterin + Triphosphate (R04286, EC 4.2.3.12). Catalysed by 6-pyruvoyltetrahydropterin/6-carboxytetrahydropterin synthase: BKX93_08300.
* D-Glyceraldehyde 3-phosphate <=> (5-Formylfuran-3-yl)methyl phosphate. (5-Formylfuran-3-yl)methyl phosphate + Orthophosphate + 2 H2O <=> 2 D-Glyceraldehyde 3-phosphate (R10935, EC 4.2.3.153). Catalysed by (5-formylfuran-3-yl)methyl phosphate synthase: BKX93_17515.
* Ammonia <=> L-Glutamine. ATP + L-Glutamate + Ammonia <=> ADP + Orthophosphate + L-Glutamine (R00253, EC 6.3.1.2). Catalysed by glutamine synthetase: BKX93_00350, BKX93_08815, BKX93_15910, BKX93_20265.
* (2R)-O-Phospho-3-sulfolactate <=> (2R)-3-Sulfolactate. (2R)-O-Phospho-3-sulfolactate + H2O <=> (2R)-3-Sulfolactate + Orthophosphate (R05789, EC 3.1.3.71). Catalysed by 2-phosphosulfolactate phosphatase: BKX93_15770.
* (2R)-3-Sulfolactate <=> 3-Sulfopyruvate. (2R)-3-Sulfolactate + NAD+ <=> 3-Sulfopyruvate + NADH + H+ (R07136, EC 1.1.1.37). Catalysed by malate dehydrogenase: BKX93_18380.
* L-Aspartate 4-semialdehyde <=> L-2,4-Diaminobutanoate. L-Glutamate + L-Aspartate 4-semialdehyde <=> 2-Oxoglutarate + L-2,4-Diaminobutanoate (R06977, EC 2.6.1.76). Catalysed by diaminobutyrate-2-oxoglutarate transaminase: BKX93_22085.
* 3-Oxopropanoate <=> Acetyl-CoA. 3-Oxopropanoate + CoA + NAD+ <=> Acetyl-CoA + CO2 + NADH + H+ (R00705, EC 1.2.1.18, 1.2.1.27). Catalysed by malonate-semialdehyde dehydrogenase (acetylating) / methylmalonate-semialdehyde dehydrogenase: BKX93_00665, BKX93_20210.
* 3-Oxopropanoate <=> Acetyl-CoA. 3-Oxopropanoate + CoA + NADP+ <=> Acetyl-CoA + CO2 + NADPH + H+ (R00706, EC 1.2.1.18). Catalysed by malonate-semialdehyde dehydrogenase (acetylating) / methylmalonate-semialdehyde dehydrogenase: BKX93_00665, BKX93_20210.
* Reduced FMN <=> FMN. Reduced FMN + NAD+ <=> FMN + NADH + H+ (R05705, EC 1.5.1.39). Catalysed by FMN reductase [NAD(P)H]: BKX93_08250.
* 5-Carboxymethyl-2-hydroxymuconate <=> 5-Carboxy-2-oxohept-3-enedioate (R04379, EC 5.3.3.10). Catalysed by 5-carboxymethyl-2-hydroxymuconate isomerase: BKX93_11090.
* L-Serine <=> Pyruvate. L-Serine <=> Pyruvate + Ammonia (R00220, EC 4.3.1.17, 4.3.1.19). Catalysed by L-serine dehydratase: BKX93_05050, BKX93_20065; threonine dehydratase: BKX93_06215, BKX93_06995.
* 8-Amino-7-(carboxyamino)nonanoate <=> Dethiobiotin. 8-Amino-7-(carboxyamino)nonanoate + ATP <=> Dethiobiotin + ADP + Orthophosphate (R12934, EC 6.3.3.3). Catalysed by dethiobiotin synthetase: BKX93_12360.
* 1D-myo-Inositol 3-phosphate <=> myo-Inositol. 1D-myo-Inositol 3-phosphate + H2O <=> myo-Inositol + Orthophosphate (R01187, EC 3.1.3.25). Catalysed by myo-inositol-1(or 4)-monophosphatase: BKX93_09120, BKX93_13615.
* gamma-Glutamyl-gamma-aminobutyraldehyde <=> 4-(L-gamma-Glutamylamino)butanoate. gamma-Glutamyl-gamma-aminobutyraldehyde + NAD+ + H2O <=> 4-(L-gamma-Glutamylamino)butanoate + NADH + H+ (R07417, EC 1.2.1.99). Catalysed by 4-(gamma-glutamylamino)butanal dehydrogenase: BKX93_00325.
* gamma-Glutamyl-gamma-aminobutyraldehyde <=> 4-(L-gamma-Glutamylamino)butanoate. gamma-Glutamyl-gamma-aminobutyraldehyde + NADP+ + H2O <=> 4-(L-gamma-Glutamylamino)butanoate + NADPH + H+ (R07418, EC 1.2.1.99). Catalysed by 4-(gamma-glutamylamino)butanal dehydrogenase: BKX93_00325.
* L-Tyrosine <=> 3,4-Dihydroxy-L-phenylalanine. L-Tyrosine + Oxygen <=> 3,4-Dihydroxy-L-phenylalanine + H2O (R00731, EC 1.14.18.1). Catalysed by tyrosinase: BKX93_07055, BKX93_21325.
* (S)-Malate <=> Pyruvate + CO2. (S)-Malate + NADP+ <=> Pyruvate + CO2 + NADPH + H+ (R00216, EC 1.1.1.40). Catalysed by malate dehydrogenase (oxaloacetate-decarboxylating)(NADP+): BKX93_10985.
* 2-Oxo-2,3-dihydrofuran-5-acetate <=> 3-Oxoadipate. 2-Oxo-2,3-dihydrofuran-5-acetate + H2O <=> 3-Oxoadipate (R02991, EC 3.1.1.24). Catalysed by 3-oxoadipate enol-lactonase: BKX93_19600.
* 1-Acyl-sn-glycerol 3-phosphate <=> Phosphatidate. Phosphatidate + CoA <=> 1-Acyl-sn-glycerol 3-phosphate + Acyl-CoA (R02241, EC 2.3.1.51). Catalysed by 1-acyl-sn-glycerol-3-phosphate acyltransferase: BKX93_17210, BKX93_21520.
* (S)-1-Pyrroline-5-carboxylate <=> L-Proline. L-Proline + NAD+ <=> (S)-1-Pyrroline-5-carboxylate + NADH + H+ (R01248, EC 1.5.1.2). Catalysed by pyrroline-5-carboxylate reductase: BKX93_14535.
* Prephenate <=> 3-(4-Hydroxyphenyl)pyruvate. Prephenate + NAD+ <=> 3-(4-Hydroxyphenyl)pyruvate + CO2 + NADH + H+ (R01728, EC 1.3.1.12). Catalysed by prephenate dehydrogenase: BKX93_07775.
* Prephenate <=> L-Arogenate. Oxaloacetate + L-Arogenate <=> L-Aspartate + Prephenate (R01731, EC 2.6.1.57). Catalysed by aromatic-amino-acid transaminase: BKX93_02470, BKX93_13780.
* cis-4,5-Dihydroxycyclohexa-1(6),2-diene-1,2-dicarboxylate <=> 4,5-Dihydroxyphthalate. cis-4,5-Dihydroxycyclohexa-1(6),2-diene-1,2-dicarboxylate + NAD+ <=> 4,5-Dihydroxyphthalate + NADH + H+ (R05275, EC 1.3.1.64). Catalysed by phthalate 4,5-cis-dihydrodiol dehydrogenase: BKX93_20060.
* L-Arogenate <=> L-Phenylalanine. L-Arogenate <=> L-Phenylalanine + H2O + CO2 (R00691, EC 4.2.1.51, 4.2.1.91). Catalysed by cyclohexadienyl dehydratase: BKX93_14295; chorismate mutase / prephenate dehydratase: BKX93_02335.
* Nitrate <=> Nitrite. Nitrate + Hydroquinone <=> Nitrite + Quinone + H2O (R09497, EC 1.7.5.1). Catalysed by nitrate reductase / nitrite oxidoreductase, alpha subunit: BKX93_03545; nitrate reductase / nitrite oxidoreductase, beta subunit: BKX93_03540; nitrate reductase gamma subunit: BKX93_03530.
* D-Glucose 1-phosphate <=> D-Glucose 6-phosphate (R08639, EC 5.4.2.2). Catalysed by phosphomannomutase / phosphoglucomutase: BKX93_00825.
* Hexadecanoic acid <=> Palmitoyl-CoA. ATP + Hexadecanoic acid + CoA <=> AMP + Palmitoyl-CoA + Diphosphate (R01280, EC 6.2.1.3). Catalysed by long-chain-fatty-acid---CoA ligase: BKX93_08570, BKX93_14975, BKX93_17275, BKX93_20305.
* Ubiquinone + NADH + H+ => Ubiquinol + NAD+. Ubiquinone + NADH + H+ + 4 H+ <=> Ubiquinol + NAD+ + 4 H+ (R11945, EC 7.1.1.2). Catalysed by NADH-quinone oxidoreductase subunit A: BKX93_12170, BKX93_17755; NADH-quinone oxidoreductase subunit B: BKX93_04295, BKX93_17760; NADH-quinone oxidoreductase subunit C: BKX93_17765; NADH-quinone oxidoreductase subunit D: BKX93_17770; NADH-quinone oxidoreductase subunit E: BKX93_17775; NADH-quinone oxidoreductase subunit F: BKX93_17780; NADH-quinone oxidoreductase subunit G: BKX93_17785; NADH-quinone oxidoreductase subunit H: BKX93_17790; NADH-quinone oxidoreductase subunit I: BKX93_17795; NADH-quinone oxidoreductase subunit J: BKX93_17800; NADH-quinone oxidoreductase subunit K: BKX93_17805; NADH-quinone oxidoreductase subunit L: BKX93_17810; NADH-quinone oxidoreductase subunit M: BKX93_17815; NADH-quinone oxidoreductase subunit N: BKX93_17820.
* D-Ribose 5-phosphate <=> 5-Phospho-alpha-D-ribose 1-diphosphate. ATP + D-Ribose 5-phosphate <=> AMP + 5-Phospho-alpha-D-ribose 1-diphosphate (R01049, EC 2.7.6.1). Catalysed by ribose-phosphate pyrophosphokinase: BKX93_17240.
* 2-Oxoadipate <=> Glutaryl-CoA. 2-Oxoadipate + CoA + NAD+ <=> Glutaryl-CoA + CO2 + NADH + H+ (R01933, EC 1.2.1.-). Catalysed by dihydrolipoyl dehydrogenase: BKX93_00415, BKX93_12745, BKX93_18435; 2-oxoglutarate dehydrogenase E2 component (dihydrolipoamide succinyltransferase): BKX93_18425.
* Malonyl-[acyl-carrier protein] + Hexadecanoyl-[acp] <=> 3-Oxostearoyl-[acp]. Hexadecanoyl-[acp] + Malonyl-[acyl-carrier protein] <=> 3-Oxostearoyl-[acp] + Acyl-carrier protein + CO2 (R07762, EC 2.3.1.179). Catalysed by 3-oxoacyl-[acyl-carrier-protein] synthase II: BKX93_07800, BKX93_17575, BKX93_17580.
* 3-Oxostearoyl-[acp] <=> (3R)-3-Hydroxyoctadecanoyl-[acyl-carrier protein]. 3-Oxostearoyl-[acp] + NADPH + H+ <=> (3R)-3-Hydroxyoctadecanoyl-[acyl-carrier protein] + NADP+ (R07763, EC 1.1.1.100). Catalysed by 3-oxoacyl-[acyl-carrier protein] reductase: BKX93_03005, fabG, BKX93_08755, BKX93_14925, BKX93_17585.
* (3R)-3-Hydroxyoctadecanoyl-[acyl-carrier protein] <=> (2E)-Octadecenoyl-[acp]. (3R)-3-Hydroxyoctadecanoyl-[acyl-carrier protein] <=> (2E)-Octadecenoyl-[acp] + H2O (R07764, EC 2.3.1.-, 4.2.1.-). Catalysed by 3-hydroxyacyl-[acyl-carrier-protein] dehydratase: BKX93_01000, BKX93_17570.
* (2E)-Octadecenoyl-[acp] <=> Octadecanoyl-[acyl-carrier protein]. (2E)-Octadecenoyl-[acp] + NADH + H+ <=> Octadecanoyl-[acyl-carrier protein] + NAD+ (R07765, EC 1.3.1.9). Catalysed by enoyl-[acyl-carrier protein] reductase I: BKX93_09545, BKX93_21090.
* Retinol <=> Retinal. Retinol + NAD+ <=> Retinal + NADH + H+ (R02124, EC 1.1.1.1). Catalysed by S-(hydroxymethyl)glutathione dehydrogenase / alcohol dehydrogenase: BKX93_11670.
* CoA <=> Acyl-carrier protein. CoA + Apo-[acyl-carrier protein] <=> Adenosine 3',5'-bisphosphate + Acyl-carrier protein (R01625, EC 2.7.8.7). Catalysed by holo-[acyl-carrier protein] synthase: BKX93_00600; enterobactin synthetase component D / holo-[acyl-carrier protein] synthase: BKX93_03760.
* Acetoacetyl-CoA <=> Acetoacetate. ATP + Acetoacetate + CoA <=> AMP + Diphosphate + Acetoacetyl-CoA (R01357, EC 6.2.1.16). Catalysed by acetoacetyl-CoA synthetase: BKX93_21985.
* Acetoacetyl-CoA <=> (S)-3-Hydroxybutanoyl-CoA. (S)-3-Hydroxybutanoyl-CoA + NADP+ <=> Acetoacetyl-CoA + NADPH + H+ (R01976, EC 1.1.1.157). Catalysed by 3-hydroxybutyryl-CoA dehydrogenase: BKX93_00670.
* (R)-3-Hydroxybutanoyl-CoA <=> Poly-beta-hydroxybutyrate. n (R)-3-Hydroxybutanoyl-CoA <=> Poly-beta-hydroxybutyrate + n CoA (R04254, EC 2.3.1.304). Catalysed by poly[(R)-3-hydroxyalkanoate] polymerase subunit PhaC: BKX93_04430.
* 3-Oxopropanoate <=> beta-Alanine. L-Alanine + 3-Oxopropanoate <=> Pyruvate + beta-Alanine (R00907, EC 2.6.1.18). Catalysed by beta-alanine--pyruvate transaminase: BKX93_20205.
* 3-Oxopropanoate <=> beta-Alanine. beta-Alanine + 2-Oxoglutarate <=> 3-Oxopropanoate + L-Glutamate (R00908, EC 2.6.1.19). Catalysed by 4-aminobutyrate aminotransferase: BKX93_10390.
* Propanoyl-CoA <=> Propanoyl phosphate. Propanoyl-CoA + Orthophosphate <=> Propanoyl phosphate + CoA (R00921, EC 2.3.1.8). Catalysed by phosphate acetyltransferase: BKX93_09550; phosphate acetyltransferase: BKX93_20830.
* Propanoyl-CoA <=> 2-Methylacetoacetyl-CoA. Propanoyl-CoA + Acetyl-CoA <=> CoA + 2-Methylacetoacetyl-CoA (R00927, EC 2.3.1.16). Catalysed by acetyl-CoA acyltransferase: BKX93_04135.
* 2,5-Dichloro-4-oxohex-2-enedioate <=> 2,5-Dichloro-carboxymethylenebut-2-en-4-olide. 2,5-Dichloro-carboxymethylenebut-2-en-4-olide + H2O <=> 2,5-Dichloro-4-oxohex-2-enedioate (R06835, EC 3.1.1.45). Catalysed by carboxymethylenebutenolidase: BKX93_06815.
* Fumarate <=> L-Aspartate. L-Aspartate <=> Fumarate + Ammonia (R00490, EC 4.3.1.1). Catalysed by aspartate ammonia-lyase: BKX93_16895.
* L-Glutamate <=> L-Glutamine. L-Glutamine + H2O <=> L-Glutamate + Ammonia (R00256, EC 3.5.1.2, 6.3.5.5). Catalysed by glutaminase: BKX93_16670; carbamoyl-phosphate synthase large subunit: BKX93_09830; carbamoyl-phosphate synthase small subunit: BKX93_09840.
* L-Glutamate <=> D-Glutamate (R00260, EC 5.1.1.3). Catalysed by glutamate racemase: BKX93_19120.
* 2-Oxoglutarate <=> L-Glutamate. 2 L-Glutamate + NADP+ <=> L-Glutamine + 2-Oxoglutarate + NADPH + H+ (R00114, EC 1.4.1.13). Catalysed by glutamate synthase (NADPH) large chain: BKX93_17340; glutamate synthase (NADPH) small chain: BKX93_17345.
* L-Glutamate <=> (S)-1-Pyrroline-5-carboxylate. (S)-1-Pyrroline-5-carboxylate + NAD+ + 2 H2O <=> L-Glutamate + NADH + H+ (R00707, EC 1.2.1.88). Catalysed by RHH-type transcriptional regulator, proline utilization regulon repressor / proline dehydrogenase / delta 1-pyrroline-5-carboxylate dehydrogenase: putA.
* 2-Oxoglutarate <=> L-Glutamate. L-Glutamate + NAD+ + H2O <=> 2-Oxoglutarate + Ammonia + NADH + H+ (R00243, EC 1.4.1.2). Catalysed by glutamate dehydrogenase: BKX93_06155.
* Glyoxylate <=> Glycolate. Glycolate + NADP+ <=> Glyoxylate + NADPH + H+ (R00465, EC 1.1.1.79). Catalysed by glyoxylate/hydroxypyruvate reductase: BKX93_21845.
* L-erythro-4-Hydroxyglutamate <=> L-1-Pyrroline-3-hydroxy-5-carboxylate. L-1-Pyrroline-3-hydroxy-5-carboxylate + NAD+ + 2 H2O <=> L-erythro-4-Hydroxyglutamate + NADH + H+ (R04444, EC 1.2.1.88). Catalysed by RHH-type transcriptional regulator, proline utilization regulon repressor / proline dehydrogenase / delta 1-pyrroline-5-carboxylate dehydrogenase: putA.
* L-erythro-4-Hydroxyglutamate <=> L-1-Pyrroline-3-hydroxy-5-carboxylate. L-1-Pyrroline-3-hydroxy-5-carboxylate + NADP+ + 2 H2O <=> L-erythro-4-Hydroxyglutamate + NADPH + H+ (R04445, EC 1.2.1.88). Catalysed by RHH-type transcriptional regulator, proline utilization regulon repressor / proline dehydrogenase / delta 1-pyrroline-5-carboxylate dehydrogenase: putA.
* L-erythro-4-Hydroxyglutamate <=> L-4-Hydroxyglutamate semialdehyde. L-erythro-4-Hydroxyglutamate + NADH + H+ <=> L-4-Hydroxyglutamate semialdehyde + NAD+ + H2O (R05051, EC 1.2.1.88). Catalysed by RHH-type transcriptional regulator, proline utilization regulon repressor / proline dehydrogenase / delta 1-pyrroline-5-carboxylate dehydrogenase: putA.
* Pyridoxine <=> Pyridoxine phosphate. Pyridoxine + Orthophosphate <=> Pyridoxine phosphate + H2O (R01911, EC 3.1.3.74). Catalysed by sugar-phosphatase / pyridoxal phosphatase: BKX93_17925.
* Glycine <=> L-2-Amino-3-oxobutanoic acid. Acetyl-CoA + Glycine <=> CoA + L-2-Amino-3-oxobutanoic acid (R00371, EC 2.3.1.29). Catalysed by glycine C-acetyltransferase: BKX93_21480.
* Glycine <=> L-Threonine. L-Threonine <=> Glycine + Acetaldehyde (R00751, EC 4.1.2.48). Catalysed by threonine aldolase: BKX93_15840.
* L-Threonine <=> L-2-Amino-3-oxobutanoic acid. L-Threonine + NAD+ <=> L-2-Amino-3-oxobutanoic acid + NADH + H+ (R01465, EC 1.1.1.103). Catalysed by threonine 3-dehydrogenase: BKX93_21485.
* Glycine <=> Hydrogen cyanide. Glycine + 2 Acceptor <=> Hydrogen cyanide + CO2 + 2 Reduced acceptor (R05704, EC 1.4.99.5). Catalysed by hydrogen cyanide synthase HcnA: BKX93_21650; hydrogen cyanide synthase HcnB: BKX93_21645; hydrogen cyanide synthase HcnC: BKX93_21640.
* Ammonia <=> Carbamoyl phosphate. ATP + Ammonia + HCO3- <=> ADP + Carbamoyl phosphate + H2O (R00150, EC 2.7.2.2). Catalysed by carbamate kinase: BKX93_09715.
* L-Aspartate <=> D-Aspartate (R00491, EC 5.1.1.13). Catalysed by aspartate racemase: BKX93_14855.
* Acetate <=> Acetyl adenylate. ATP + Acetate <=> Diphosphate + Acetyl adenylate (R00316, EC 6.2.1.1). Catalysed by acetyl-CoA synthetase: BKX93_07155.
* Acetyl adenylate <=> Acetyl-CoA. Acetyl adenylate + CoA <=> AMP + Acetyl-CoA (R00236, EC 6.2.1.1). Catalysed by acetyl-CoA synthetase: BKX93_07155.
* Acetaldehyde <=> Acetate. Acetaldehyde + NAD+ + H2O <=> Acetate + NADH + H+ (R00710, EC 1.2.1.3). Catalysed by alcohol / (R,R)-butanediol / aldehyde dehydrogenase: BKX93_00495.
* Acetaldehyde <=> Acetate. Acetaldehyde + NADP+ + H2O <=> Acetate + NADPH + H+ (R00711, EC 1.2.1.-). Catalysed by aldehyde dehydrogenase: BKX93_13485.
* Methylphosphonate <=> alpha-D-Ribose 1-methylphosphonate 5-triphosphate. ATP + Methylphosphonate <=> alpha-D-Ribose 1-methylphosphonate 5-triphosphate + Adenine (R10185, EC 2.7.8.37). Catalysed by alpha-D-ribose 1-methylphosphonate 5-triphosphate synthase subunit PhnL: BKX93_22440; alpha-D-ribose 1-methylphosphonate 5-triphosphate synthase subunit PhnI: BKX93_22455; alpha-D-ribose 1-methylphosphonate 5-triphosphate synthase subunit PhnH: BKX93_22460; alpha-D-ribose 1-methylphosphonate 5-triphosphate synthase subunit PhnG: BKX93_22465.
* alpha-D-Ribose 1-methylphosphonate 5-triphosphate <=> alpha-D-Ribose 1-methylphosphonate 5-phosphate. alpha-D-Ribose 1-methylphosphonate 5-triphosphate + H2O <=> alpha-D-Ribose 1-methylphosphonate 5-phosphate + Diphosphate (R10186, EC 3.6.1.63). Catalysed by alpha-D-ribose 1-methylphosphonate 5-triphosphate diphosphatase: BKX93_22435.
* alpha-D-Ribose 1-methylphosphonate 5-phosphate <=> alpha-D-Ribose 1,2-cyclic phosphate 5-phosphate. alpha-D-Ribose 1-methylphosphonate 5-phosphate + S-Adenosyl-L-methionine + Reduced acceptor <=> alpha-D-Ribose 1,2-cyclic phosphate 5-phosphate + Methane + L-Methionine + 5'-Deoxyadenosine + Acceptor (R10204, EC 4.7.1.1). Catalysed by alpha-D-ribose 1-methylphosphonate 5-phosphate C-P lyase: BKX93_22450.
* alpha-D-Ribose 1,2-cyclic phosphate 5-phosphate <=> D-Ribose 1,5-bisphosphate. alpha-D-Ribose 1,2-cyclic phosphate 5-phosphate + H2O <=> D-Ribose 1,5-bisphosphate (R10205, EC 3.1.4.55). Catalysed by phosphoribosyl 1,2-cyclic phosphate phosphodiesterase: BKX93_09430.
* D-Ribose 1,5-bisphosphate <=> 5-Phospho-alpha-D-ribose 1-diphosphate. D-Ribose 1,5-bisphosphate + ATP <=> 5-Phospho-alpha-D-ribose 1-diphosphate + ADP (R06836, EC 2.7.4.23). Catalysed by ribose 1,5-bisphosphokinase: BKX93_22480.
* Pyruvate <=> Acetyl-CoA. Pyruvate + CoA + NAD+ <=> Acetyl-CoA + CO2 + NADH + H+ (R00209, EC 1.2.1.104). Catalysed by pyruvate dehydrogenase E1 component: BKX93_12755; dihydrolipoyl dehydrogenase: BKX93_00415, BKX93_12745, BKX93_18435; pyruvate dehydrogenase E2 component (dihydrolipoyllysine-residue acetyltransferase): BKX93_12750.
* Pyruvate <=> Acetyl-CoA. Acetyl-CoA + Formate <=> CoA + Pyruvate (R00212, EC 2.3.1.54). Catalysed by formate C-acetyltransferase: BKX93_20080.
* Pyruvate <=> L-Cysteine. L-Cysteine + H2O <=> Hydrogen sulfide + Pyruvate + Ammonia (R00782, EC 4.4.1.1). Catalysed by cystathionine gamma-lyase: BKX93_07710.
* L-Cystine <=> Thiocysteine. L-Cystine + H2O <=> Pyruvate + Ammonia + Thiocysteine (R02408, EC 4.4.1.1). Catalysed by cystathionine gamma-lyase: BKX93_07710.
* D-Alanine <=> D-Alanyl-D-alanine. ATP + 2 D-Alanine <=> ADP + Orthophosphate + D-Alanyl-D-alanine (R01150, EC 6.3.2.4). Catalysed by D-alanine-D-alanine ligase: BKX93_03070, BKX93_15655.
* Pyruvate <=> Mercaptopyruvate. Mercaptopyruvate + Thioredoxin <=> Hydrogen sulfide + Pyruvate + Thioredoxin disulfide (R03105, EC 2.8.1.2). Catalysed by thiosulfate/3-mercaptopyruvate sulfurtransferase: BKX93_16210.
* 3-Sulfino-L-alanine <=> L-Cysteine. L-Cysteine + Oxygen <=> 3-Sulfino-L-alanine (R00893, EC 1.13.11.20). Catalysed by cysteine dioxygenase: BKX93_06645.
* L-Cysteine + [Enzyme]-cysteine <=> [Enzyme]-S-sulfanylcysteine. [Enzyme]-cysteine + L-Cysteine <=> [Enzyme]-S-sulfanylcysteine + L-Alanine (R07460, EC 2.8.1.7). Catalysed by cysteine desulfurase: BKX93_18530.
* Phosphoenolpyruvate <=> Pyruvate. Nucleoside triphosphate + Pyruvate <=> NDP + Phosphoenolpyruvate (R02320, EC 2.7.1.40). Catalysed by pyruvate kinase: BKX93_14175.
* Oxaloacetate <=> L-Aspartate. L-Aspartate + H2O + Oxygen <=> Oxaloacetate + Ammonia + Hydrogen peroxide (R00357, EC 1.4.3.16). Catalysed by L-aspartate oxidase: BKX93_10430.
* Glyoxylate <=> Glycolate. Glycolate + NAD+ <=> Glyoxylate + NADH + H+ (R00717, EC 1.1.1.29). Catalysed by glycerate dehydrogenase: BKX93_09760.
* 2-Oxoglutarate <=> Succinyl-CoA. 2-Oxoglutarate + CoA + NAD+ <=> Succinyl-CoA + CO2 + NADH + H+ (R08549, EC 1.2.1.105). Catalysed by 2-oxoglutarate dehydrogenase E1 component: BKX93_18420; dihydrolipoyl dehydrogenase: BKX93_00415, BKX93_12745, BKX93_18435; 2-oxoglutarate dehydrogenase E2 component (dihydrolipoamide succinyltransferase): BKX93_18425.
* D-Glutamate <=> D-Glutamine. D-Glutamine + H2O <=> D-Glutamate + Ammonia (R01579, EC 3.5.1.2). Catalysed by glutaminase: BKX93_16670.
* 5'-Methylthioadenosine <=> 5'-S-Methyl-5'-thioinosine. 5'-Methylthioadenosine + H2O <=> 5'-S-Methyl-5'-thioinosine + Ammonia (R09660, EC 3.5.4.31). Catalysed by 5-methylthioadenosine/S-adenosylhomocysteine deaminase: BKX93_18255.
* 5'-S-Methyl-5'-thioinosine <=> S-Methyl-5-thio-D-ribose 1-phosphate. 5'-S-Methyl-5'-thioinosine + Orthophosphate <=> Hypoxanthine + S-Methyl-5-thio-D-ribose 1-phosphate (R09668, EC 2.4.2.44). Catalysed by 5'-methylthioinosine phosphorylase: BKX93_10220.
* 2-Methylpropanoyl-CoA <=> 2-Methylprop-2-enoyl-CoA. 2-Methylpropanoyl-CoA + Acceptor <=> 2-Methylprop-2-enoyl-CoA + Reduced acceptor (R02661, EC 1.3.8.7). Catalysed by acyl-CoA dehydrogenase: BKX93_22120.
* (S)-3-Hydroxyisobutyrate <=> (S)-Methylmalonate semialdehyde. (S)-3-Hydroxyisobutyrate + NAD+ <=> (S)-Methylmalonate semialdehyde + NADH + H+ (R05066, EC 1.1.1.31). Catalysed by 3-hydroxyisobutyrate dehydrogenase: BKX93_00645, BKX93_17600.
* (S)-Methylmalonate semialdehyde <=> Propanoyl-CoA. (S)-Methylmalonate semialdehyde + CoA + NAD+ <=> Propanoyl-CoA + CO2 + NADH + H+ (R00935, EC 1.2.1.27). Catalysed by malonate-semialdehyde dehydrogenase (acetylating) / methylmalonate-semialdehyde dehydrogenase: BKX93_00665, BKX93_20210.
* (S)-Methylmalonate semialdehyde <=> L-3-Aminoisobutanoate. L-Alanine + (S)-Methylmalonate semialdehyde <=> Pyruvate + L-3-Aminoisobutanoate (R04187, EC 2.6.1.18). Catalysed by beta-alanine--pyruvate transaminase: BKX93_20205.
* D-Phenylalanine <=> Phenylpyruvate. D-Phenylalanine + H2O + Quinone <=> Phenylpyruvate + Ammonia + Hydroquinone (R01374, EC 1.4.5.1). Catalysed by D-amino-acid dehydrogenase: BKX93_09310, BKX93_22735.
* Phenylpyruvate <=> 2-Hydroxyphenylacetate. Phenylpyruvate + Oxygen <=> 2-Hydroxyphenylacetate + CO2 (R01372, EC 1.13.11.27). Catalysed by 4-hydroxyphenylpyruvate dioxygenase: BKX93_17890.
* 2-Phenylacetamide <=> Phenylacetic acid. 2-Phenylacetamide + H2O <=> Phenylacetic acid + Ammonia (R02540, EC 3.5.1.4). Catalysed by amidase: BKX93_08265, BKX93_08590, BKX93_10955.
* L-Phenylalanine <=> N-Acetyl-L-phenylalanine. Acetyl-CoA + L-Phenylalanine <=> CoA + N-Acetyl-L-phenylalanine (R00693, EC 2.3.1.53). Catalysed by L-phenylalanine/L-methionine N-acetyltransferase: BKX93_08990, BKX93_08995, BKX93_09000.
* L-Phenylalanine <=> L-Tyrosine. Tetrahydrobiopterin + L-Phenylalanine + Oxygen <=> Dihydrobiopterin + L-Tyrosine + H2O (R01795, EC 1.14.16.1). Catalysed by phenylalanine-4-hydroxylase: BKX93_06635.
* L-Tyrosine + 3,4-Dihydroxy-L-phenylalanine <=> Dopaquinone. 3,4-Dihydroxy-L-phenylalanine + L-Tyrosine + Oxygen <=> Dopaquinone + 3,4-Dihydroxy-L-phenylalanine + H2O (R02078, EC 1.14.18.1). Catalysed by tyrosinase: BKX93_07055, BKX93_21325.
* Itaconate <=> Itaconyl-CoA. ATP + Itaconate + CoA <=> ADP + Orthophosphate + Itaconyl-CoA (R02404, EC 6.2.1.5). Catalysed by succinyl-CoA synthetase alpha subunit: BKX93_18445; succinyl-CoA synthetase beta subunit: BKX93_18440.
* D-Fructose 6-phosphate <=> D-Fructose 1,6-bisphosphate. Diphosphate + D-Fructose 6-phosphate <=> Orthophosphate + D-Fructose 1,6-bisphosphate (R00764, EC 2.7.1.90). Catalysed by ATP-dependent phosphofructokinase / diphosphate-dependent phosphofructokinase: BKX93_21935.
* GTP <=> Guanosine 3'-diphosphate 5'-triphosphate. ATP + GTP <=> AMP + Guanosine 3'-diphosphate 5'-triphosphate (R00429, EC 2.7.6.5). Catalysed by GTP pyrophosphokinase: BKX93_09360; GTP diphosphokinase / guanosine-3',5'-bis(diphosphate) 3'-diphosphatase: BKX93_09665.
* Guanosine 3'-diphosphate 5'-triphosphate <=> Guanosine 3',5'-bis(diphosphate). Guanosine 3'-diphosphate 5'-triphosphate + H2O <=> Guanosine 3',5'-bis(diphosphate) + Orthophosphate (R03409, EC 3.6.1.11, 3.6.1.40). Catalysed by exopolyphosphatase / guanosine-5'-triphosphate,3'-diphosphate pyrophosphatase: BKX93_19230.
* Guanosine 3',5'-bis(diphosphate) <=> GDP. Guanosine 3',5'-bis(diphosphate) + H2O <=> GDP + Diphosphate (R00336, EC 3.1.7.2). Catalysed by GTP diphosphokinase / guanosine-3',5'-bis(diphosphate) 3'-diphosphatase: BKX93_09665.
* GDP <=> GTP. GTP + Pyruvate <=> GDP + Phosphoenolpyruvate (R00430, EC 2.7.1.40). Catalysed by pyruvate kinase: BKX93_14175.
* Guanine <=> GMP. GMP + Diphosphate <=> Guanine + 5-Phospho-alpha-D-ribose 1-diphosphate (R01229, EC 2.4.2.8). Catalysed by hypoxanthine phosphoribosyltransferase: BKX93_10255.
* Xanthine <=> Xanthosine 5'-phosphate. Xanthosine 5'-phosphate + Diphosphate <=> Xanthine + 5-Phospho-alpha-D-ribose 1-diphosphate (R02142, EC 2.4.2.8). Catalysed by hypoxanthine phosphoribosyltransferase: BKX93_10255.
* Xanthosine 5'-phosphate <=> Xanthosine. Xanthosine 5'-phosphate + H2O <=> Xanthosine + Orthophosphate (R02719, EC 3.1.3.5). Catalysed by 5'-nucleotidase: BKX93_06150; 5'-nucleotidase: BKX93_06980; 5'/3'-nucleotidase: BKX93_09245; 5'-nucleotidase / UDP-sugar diphosphatase: ushA.
* Xanthosine <=> Xanthine. Xanthosine + Orthophosphate <=> Xanthine + alpha-D-Ribose 1-phosphate (R02297, EC 2.4.2.1). Catalysed by purine-nucleoside phosphorylase: BKX93_09340.
* dGTP <=> dGMP. dGTP + H2O <=> dGMP + Diphosphate (R01855, EC 3.6.1.-). Catalysed by XTP/dITP diphosphohydrolase: BKX93_17675.
* dGTP <=> Deoxyguanosine. dGTP + H2O <=> Deoxyguanosine + Triphosphate (R01856, EC 3.1.5.1). Catalysed by dGTPase: BKX93_06845.
* Deoxyguanosine <=> dGMP. dGMP + H2O <=> Deoxyguanosine + Orthophosphate (R01968, EC 3.1.3.5, 3.1.3.89). Catalysed by 5'-nucleotidase: BKX93_06150; 5'-nucleotidase: BKX93_06980; 5'/3'-nucleotidase: BKX93_09245; 5'-nucleotidase: BKX93_02095, BKX93_12485; 5'-nucleotidase / UDP-sugar diphosphatase: ushA.
* Deoxyguanosine <=> Guanine. Deoxyguanosine + Orthophosphate <=> Guanine + 2-Deoxy-D-ribose 1-phosphate (R01969, EC 2.4.2.1). Catalysed by purine-nucleoside phosphorylase: BKX93_09340.
* GTP <=> dGTP. GTP + Formate <=> dGTP + CO2 + H2O (R11633, EC 1.1.98.6). Catalysed by ribonucleoside-triphosphate reductase (formate): BKX93_02615.
* Dihydrofolate <=> Folate. Dihydrofolate + NAD+ <=> Folate + NADH + H+ (R02235, EC 1.5.1.3). Catalysed by dihydrofolate reductase: BKX93_18240.
* Folate <=> Tetrahydrofolate. Tetrahydrofolate + 2 NAD+ <=> Folate + 2 NADH + 2 H+ (R00937, EC 1.5.1.3). Catalysed by dihydrofolate reductase: BKX93_18240.
* Tetrahydrofolate <=> 10-Formyltetrahydrofolate. 10-Formyltetrahydrofolate + H2O <=> Formate + Tetrahydrofolate (R00944, EC 3.5.1.10). Catalysed by formyltetrahydrofolate deformylase: BKX93_22805.
* Folinic acid <=> 5,10-Methenyltetrahydrofolate. ATP + Folinic acid + H+ <=> ADP + Orthophosphate + 5,10-Methenyltetrahydrofolate (R02301, EC 6.3.3.2). Catalysed by 5-formyltetrahydrofolate cyclo-ligase: BKX93_12875.
* Tetrahydrofolate <=> 10-Formyltetrahydrofolate. L-Methionyl-tRNA + 10-Formyltetrahydrofolate <=> Tetrahydrofolate + N-Formylmethionyl-tRNA (R03940, EC 2.1.2.9). Catalysed by methionyl-tRNA formyltransferase: BKX93_04550, BKX93_11620, BKX93_16060.
* Tetrahydrofolate <=> 5,10-Methenyltetrahydrofolate. 5'-Phosphoribosylglycinamide + 5,10-Methenyltetrahydrofolate + H2O <=> 5'-Phosphoribosyl-N-formylglycinamide + Tetrahydrofolate (R04326, EC 2.1.2.2). Catalysed by phosphoribosylglycinamide formyltransferase 1: BKX93_08945.
* Folate <=> Tetrahydrofolate. Tetrahydrofolate + 2 NADP+ <=> Folate + 2 NADPH + 2 H+ (R00940, EC 1.5.1.3). Catalysed by dihydrofolate reductase: BKX93_18240.
* Dihydrofolate <=> Folate. Dihydrofolate + NADP+ <=> Folate + NADPH + H+ (R02236, EC 1.5.1.3). Catalysed by dihydrofolate reductase: BKX93_18240.
* L-Methionine <=> Methanethiol. O-Acetyl-L-homoserine + Methanethiol <=> L-Methionine + Acetate (R00651, EC 2.5.1.49). Catalysed by O-acetylhomoserine (thiol)-lyase: BKX93_22845.
* Thiosulfate <=> Sulfite. Thiosulfate + Cyanide ion <=> Sulfite + Thiocyanate (R01931, EC 2.8.1.1). Catalysed by thiosulfate/3-mercaptopyruvate sulfurtransferase: BKX93_16210.
* P1,P4-Bis(5'-adenosyl)tetraphosphate <=> ADP. P1,P4-Bis(5'-adenosyl)tetraphosphate + H2O <=> 2 ADP (R00125, EC 3.6.1.41). Catalysed by bis(5'-nucleosyl)-tetraphosphatase (symmetrical): BKX93_17190.
* AMP <=> Adenosine. ATP + Adenosine <=> ADP + AMP (R00185, EC 2.7.1.20). Catalysed by adenosine kinase: BKX93_15995.
* Adenosine <=> Adenine. Adenosine + Orthophosphate <=> Adenine + alpha-D-Ribose 1-phosphate (R01561, EC 2.4.2.1). Catalysed by purine-nucleoside phosphorylase: BKX93_09340; purine-nucleoside/S-methyl-5'-thioadenosine phosphorylase / adenosine deaminase: BKX93_00920.
* AMP <=> Adenine. AMP + Diphosphate <=> Adenine + 5-Phospho-alpha-D-ribose 1-diphosphate (R00190, EC 2.4.2.7). Catalysed by adenine phosphoribosyltransferase: BKX93_09685.
